P3_B1 (Mvgnu/glyclact): Alternate Carbon and Nitrogen source, Amines and Polyamines Metabolism
Organism: an organism or community that the file does not name
6 reactions.
The model file names no subsystems; reactions are grouped by the subsystem or pathway that their identifiers have in BiGG, VMH, KEGG or MetaCyc, so a group may be only a fragment of its pathway.

- Choline sulfate + H2O -> Choline + H+ + Sulfate in the cytosol. CHOLINE-SULFATASE-RXN (EC 3.1.6.6), no gene assigned.
- L-Carnitine + NAD+ -> 3 dehydrocarnitine + H+ + NADH in the cytosol. Carnitine 3 dehydrogenase, no gene assigned.
- 3 dehydrocarnitine + Succinyl-CoA -> 3 dehydrocarnitine coenzyme A + Succinate in the cytosol. 3 oxoacid CoA transferase  Succinyl CoA dehydrocarnitine, no gene assigned.
- CoA + 3 dehydrocarnitine coenzyme A <-> Acetyl-CoA + Glycine betaine coenzyme A in the cytosol. Glycine betaine CoA C acetyltransferase, no gene assigned.
- Glycine betaine coenzyme A + H2O -> CoA + Glycine betaine + H+ in the cytosol. Glycine betaine CoA thioesterase, no gene assigned.
- Gamma-glutamyl-gamma-butyraldehyde + H2O + NAD+ <-> Gamma-glutamyl-gamma aminobutyric acid + 2 H+ + NADH in the cytosol. Gamma glutamyl gamma aminobutyric acid dehydrogenase, no gene assigned.